Reactions with no subsystem in Saccharomyces cerevisiae S288C (part 51 of 120)
Subsystem of modelSCE_hLF (edkerk/pcSecYeastSpecies), a genome-scale metabolic model of Saccharomyces cerevisiae S288C. It holds 21266 reactions and 874 genes.

11146. YLR207W M8 GLNG Golgi N linked glycosylation II sec MPOLI complex
   45 GDP-alpha-D-mannose + YLR207W_M8_GNG_G1 => 45 GDP + YLR207W_M8_GNG_G2  (Golgi)

11147. YLR207W M8 GLNG Golgi N linked glycosylation III sec MPoLII complex
   150 GDP-alpha-D-mannose + YLR207W_M8_GNG_G2 => 150 GDP + YLR207W_M8_GNG_G3  (Golgi)

11148. YLR207W M8 GLNG Golgi N linked glycosylation II sec Mnn1p Mnn2p Mnn5p complex
   5 GDP-alpha-D-mannose + YLR207W_M8_GNG_G3 => 5 GDP + YLR207W_M8_GNG_G4  (Golgi)

11149. YLR207W_M8_GNG_G4 Mature
   YLR207W_M8_GNG_G4 => YLR207W_M8_GNG_G4_mature  (Golgi)

11150. YLR378C ERAD misfold sec Kar2p complex
   12 H2O + 12 ATP + YLR378C => 12 H+ + 12 phosphate + 12 ADP + YLR378C_misf  (endoplasmic reticulum)

11151. YLR378C_ERAD2B
   YLR378C_misf => YLR378C_misf_G1  (endoplasmic reticulum)

11152. YLR378C_ER no real function3
   YLR378C_misf_G1 => YLR378C_misf_G2  (endoplasmic reticulum)

11153. YLR378C_ER no real function4
   YLR378C_misf_G2 => YLR378C_misf_G3  (endoplasmic reticulum)

11154. YLR378C_GPImisfoldII
   YLR378C_misf_G3 => YLR378C_misf_G4  (endoplasmic reticulum)

11155. YLR378C sec Cue1p Ubc6p Ubc7p Hrd1p Hrd3p Der1p complex
   YLR378C_misf_G4 => YLR378C_misf_G5  (endoplasmic reticulum)

11156. YLR378C_ERADM2_sec_Cue1p_Ubc6p_Ubc7p_Doa10p_complex
   YLR378C_misf_G4 => YLR378C_misf_G5  (endoplasmic reticulum)

11157. YLR378C_cycle_accumulation
   YLR378C_misf => YLR378C_misf2  (endoplasmic reticulum)

11158. YLR378C cycle accumulation sec acc kar2p complex
   120 H2O + 120 ATP + YLR378C_misf2 => 120 H+ + 120 phosphate + 120 ADP + YLR378C_misfolding_acc  (endoplasmic reticulum)

11159. YLR378C ERAD sec Dsk2p Rad23p Uba1p complex
   YLR378C_misf_G6 => YLR378C_misfolding  (cytoplasm)

11160. YLR378C_degradation_misfolding_c
   YLR378C_misfolding => YLR378C_subunit  (cytoplasm)

11161. r_YLR378C_subunit_degradation
   624 H2O + 624 ATP + YLR378C_subunit => 624 H+ + 624 phosphate + 19 L-glutamate + 15 L-methionine + 34 L-alanine + 23 L-glutamine + 624 ADP + 11 L-aspartate + 40 L-glycine + 19 L-arginine + 13 L-asparagine + 36 L-serine + 3 L-cysteine + L-histidine + 47 L-isoleucine + 24 L-proline + 30 L-threonine + 5 L-tryptophan + 18 L-tyrosine + 66 L-leucine + 22 L-lysine + 29 L-phenylalanine + 26 L-valine  (cytoplasm)

11162. YLR378C_COPII_TransM_ERGL1B_sec_Sec12p_Sar1p_Sec23p_Sec24p_Bet1p_Bos1p_complex Pre budding complex forming for soluble proteins
   H2O + GTP + YLR378C => H+ + phosphate + GDP + YLR378C_COP_coated  (endoplasmic reticulum)

11163. YLR378C Mature
   YLR378C => YLR378C_mature  (Golgi)

11164. YLR459W_GPI_the luminal part of the protein is attached to a GPI anchor via a phosphoethanolaminethe luminal part of the protein is attached to a GPI anchor via a phosphoethanolamine_GPIR_complex
   6-O-2-O-((2-aminoethyl)phosphoryl)-alpha-D-mannosyl-(1-2)-{alpha-D-mannosyl-2-O-((2-aminoethyl)phosphoryl)-(1-2)-alpha-D-mannosyl-(1-6)-2-O-((2-aminoethyl)phosphoryl)-alpha-D-mannosyl-(1-4)-alpha-D-glucosaminyl}-O-acyl-1-phosphatidyl-1D-myo-inositol + YLR459W => H2O + YLR459W_GPI_G1  (endoplasmic reticulum)

11165. YLR459W_GPI_removal of the unsaturated acyl chain at the sn-2 position of diacylglycerol to form lyso-GPI_Per1p
   H2O + YLR459W_GPI_G2 => oleate + YLR459W_GPI_G3  (endoplasmic reticulum)

11166. YLR459W_GPI_C26 saturated acyl chain is transferred to the sn-2 position_Gup1p
   hexacosanoyl-CoA + YLR459W_GPI_G3 => H+ + CoA + YLR459W_GPI_G4  (endoplasmic reticulum)

11167. YLR459W GPI G6 ERAD sec Dsk2p Rad23p Uba1p complex
   YLR459W_GPI_G6_misf_G6 => YLR459W_misfolding  (cytoplasm)

11168. YLR459W_degradation_misfolding_c
   YLR459W_misfolding => YLR459W_subunit  (cytoplasm)

11169. r_YLR459W_subunit_degradation
   484 H2O + 484 ATP + YLR459W_subunit => 484 H+ + 484 phosphate + 7 L-glutamate + 5 L-methionine + 19 L-alanine + 12 L-glutamine + 484 ADP + 7 L-aspartate + 17 L-glycine + 9 L-arginine + 15 L-asparagine + 37 L-serine + 3 L-cysteine + 6 L-histidine + 42 L-isoleucine + 19 L-proline + 14 L-threonine + 8 L-tryptophan + 20 L-tyrosine + 63 L-leucine + 11 L-lysine + 37 L-phenylalanine + 23 L-valine  (cytoplasm)

11170. YLR459W_GPI_G6 Mature
   YLR459W_GPI_G6 => YLR459W_GPI_G6_mature  (Golgi)

11171. YML012W ERAD misfold sec Kar2p complex
   5 H2O + 5 ATP + YML012W => 5 H+ + 5 phosphate + 5 ADP + YML012W_misf  (endoplasmic reticulum)

11172. YML012W_ERAD2B
   YML012W_misf => YML012W_misf_G1  (endoplasmic reticulum)

11173. YML012W_ER no real function3
   YML012W_misf_G1 => YML012W_misf_G2  (endoplasmic reticulum)

11174. YML012W_ER no real function4
   YML012W_misf_G2 => YML012W_misf_G3  (endoplasmic reticulum)

11175. YML012W_GPImisfoldII
   YML012W_misf_G3 => YML012W_misf_G4  (endoplasmic reticulum)

11176. YML012W sec Cue1p Ubc6p Ubc7p Hrd1p Hrd3p Der1p complex
   YML012W_misf_G4 => YML012W_misf_G5  (endoplasmic reticulum)

11177. YML012W_ERADM2_sec_Cue1p_Ubc6p_Ubc7p_Doa10p_complex
   YML012W_misf_G4 => YML012W_misf_G5  (endoplasmic reticulum)

11178. YML012W_cycle_accumulation
   YML012W_misf => YML012W_misf2  (endoplasmic reticulum)

11179. YML012W cycle accumulation sec acc kar2p complex
   50 H2O + 50 ATP + YML012W_misf2 => 50 H+ + 50 phosphate + 50 ADP + YML012W_misfolding_acc  (endoplasmic reticulum)

11180. YML012W ERAD sec Dsk2p Rad23p Uba1p complex
   YML012W_misf_G6 => YML012W_misfolding  (cytoplasm)

11181. YML012W_degradation_misfolding_c
   YML012W_misfolding => YML012W_subunit  (cytoplasm)

11182. r_YML012W_subunit_degradation
   248 H2O + 248 ATP + YML012W_subunit => 248 H+ + 248 phosphate + 17 L-glutamate + L-methionine + 12 L-alanine + 6 L-glutamine + 248 ADP + 15 L-aspartate + 9 L-glycine + 18 L-arginine + 11 L-asparagine + 14 L-serine + 2 L-cysteine + 3 L-histidine + 14 L-isoleucine + 3 L-proline + 9 L-threonine + 2 L-tryptophan + 5 L-tyrosine + 15 L-leucine + 9 L-lysine + 9 L-phenylalanine + 18 L-valine  (cytoplasm)

11183. YML012W_COPII_TransM_ERGL1B_sec_Sec12p_Sar1p_Sec23p_Sec24p_Bet1p_Bos1p_complex Pre budding complex forming for soluble proteins
   H2O + GTP + YML012W => H+ + phosphate + GDP + YML012W_COP_coated  (endoplasmic reticulum)

11184. YML012W Mature
   YML012W => YML012W_mature  (Golgi)

11185. YML013W ERAD misfold sec Kar2p complex
   15 H2O + 15 ATP + YML013W => 15 H+ + 15 phosphate + 15 ADP + YML013W_misf  (endoplasmic reticulum)

11186. YML013W_ERAD2B
   YML013W_misf => YML013W_misf_G1  (endoplasmic reticulum)

11187. YML013W_ER no real function3
   YML013W_misf_G1 => YML013W_misf_G2  (endoplasmic reticulum)

11188. YML013W_ER no real function4
   YML013W_misf_G2 => YML013W_misf_G3  (endoplasmic reticulum)

11189. YML013W_GPImisfoldII
   YML013W_misf_G3 => YML013W_misf_G4  (endoplasmic reticulum)

11190. YML013W sec Cue1p Ubc6p Ubc7p Hrd1p Hrd3p Der1p complex
   YML013W_misf_G4 => YML013W_misf_G5  (endoplasmic reticulum)

11191. YML013W_ERADM2_sec_Cue1p_Ubc6p_Ubc7p_Doa10p_complex
   YML013W_misf_G4 => YML013W_misf_G5  (endoplasmic reticulum)

11192. YML013W_cycle_accumulation
   YML013W_misf => YML013W_misf2  (endoplasmic reticulum)

11193. YML013W cycle accumulation sec acc kar2p complex
   150 H2O + 150 ATP + YML013W_misf2 => 150 H+ + 150 phosphate + 150 ADP + YML013W_misfolding_acc  (endoplasmic reticulum)

11194. YML013W ERAD sec Dsk2p Rad23p Uba1p complex
   YML013W_misf_G6 => YML013W_misfolding  (cytoplasm)

11195. YML013W_degradation_misfolding_c
   YML013W_misfolding => YML013W_subunit  (cytoplasm)

11196. r_YML013W_subunit_degradation
   759 H2O + 759 ATP + YML013W_subunit => 759 H+ + 759 phosphate + 53 L-glutamate + 12 L-methionine + 28 L-alanine + 22 L-glutamine + 759 ADP + 34 L-aspartate + 23 L-glycine + 25 L-arginine + 29 L-asparagine + 40 L-serine + 6 L-cysteine + 14 L-histidine + 33 L-isoleucine + 34 L-proline + 38 L-threonine + 7 L-tryptophan + 12 L-tyrosine + 74 L-leucine + 42 L-lysine + 30 L-phenylalanine + 29 L-valine  (cytoplasm)

11197. YML013W_COPII_TransM_ERGL1B_sec_Sec12p_Sar1p_Sec23p_Sec24p_Bet1p_Bos1p_complex Pre budding complex forming for soluble proteins
   H2O + GTP + YML013W => H+ + phosphate + GDP + YML013W_COP_coated  (endoplasmic reticulum)

11198. YML013W Mature
   YML013W => YML013W_mature  (Golgi)

11199. YML019W_DSB_PDI_BIP_NEFS_complex Formation of folding complex with Kar2ATP and disulfide bond formation
   8.325 H2O + 8.325 ATP + YML019W => 8.325 H+ + 8.325 phosphate + 8.325 ADP + YML019W_Kar2ATPcplx  (endoplasmic reticulum)

11200. YML019W DSB ERAD sec Dsk2p Rad23p Uba1p complex
   YML019W_DSB_misf_G6 => YML019W_misfolding  (cytoplasm)

11201. YML019W_degradation_misfolding_c
   YML019W_misfolding => YML019W_subunit  (cytoplasm)

11202. r_YML019W_subunit_degradation
   400 H2O + 400 ATP + YML019W_subunit => 400 H+ + 400 phosphate + 10 L-glutamate + 10 L-methionine + 15 L-alanine + 13 L-glutamine + 400 ADP + 11 L-aspartate + 14 L-glycine + 6 L-arginine + 17 L-asparagine + 26 L-serine + 6 L-cysteine + 4 L-histidine + 26 L-isoleucine + 16 L-proline + 13 L-threonine + 3 L-tryptophan + 17 L-tyrosine + 31 L-leucine + 17 L-lysine + 25 L-phenylalanine + 29 L-valine  (cytoplasm)

11203. YML019W_DSB Mature
   YML019W_DSB => YML019W_DSB_mature  (Golgi)

11204. YML029W ERAD misfold sec Kar2p complex
   21 H2O + 21 ATP + YML029W => 21 H+ + 21 phosphate + 21 ADP + YML029W_misf  (endoplasmic reticulum)

11205. YML029W_ERAD2B
   YML029W_misf => YML029W_misf_G1  (endoplasmic reticulum)

11206. YML029W_ER no real function3
   YML029W_misf_G1 => YML029W_misf_G2  (endoplasmic reticulum)

11207. YML029W_ER no real function4
   YML029W_misf_G2 => YML029W_misf_G3  (endoplasmic reticulum)

11208. YML029W_GPImisfoldII
   YML029W_misf_G3 => YML029W_misf_G4  (endoplasmic reticulum)

11209. YML029W sec Cue1p Ubc6p Ubc7p Hrd1p Hrd3p Der1p complex
   YML029W_misf_G4 => YML029W_misf_G5  (endoplasmic reticulum)

11210. YML029W_ERADM2_sec_Cue1p_Ubc6p_Ubc7p_Doa10p_complex
   YML029W_misf_G4 => YML029W_misf_G5  (endoplasmic reticulum)

11211. YML029W_cycle_accumulation
   YML029W_misf => YML029W_misf2  (endoplasmic reticulum)

11212. YML029W cycle accumulation sec acc kar2p complex
   210 H2O + 210 ATP + YML029W_misf2 => 210 H+ + 210 phosphate + 210 ADP + YML029W_misfolding_acc  (endoplasmic reticulum)

11213. YML029W ERAD sec Dsk2p Rad23p Uba1p complex
   YML029W_misf_G6 => YML029W_misfolding  (cytoplasm)

11214. YML029W_degradation_misfolding_c
   YML029W_misfolding => YML029W_subunit  (cytoplasm)

11215. r_YML029W_subunit_degradation
   1089 H2O + 1089 ATP + YML029W_subunit => 1089 H+ + 1089 phosphate + 65 L-glutamate + 12 L-methionine + 33 L-alanine + 37 L-glutamine + 1089 ADP + 50 L-aspartate + 29 L-glycine + 37 L-arginine + 61 L-asparagine + 68 L-serine + 8 L-cysteine + 19 L-histidine + 70 L-isoleucine + 46 L-proline + 44 L-threonine + 10 L-tryptophan + 34 L-tyrosine + 89 L-leucine + 41 L-lysine + 44 L-phenylalanine + 42 L-valine  (cytoplasm)

11216. YML029W_COPII_TransM_ERGL1B_sec_Sec12p_Sar1p_Sec23p_Sec24p_Bet1p_Bos1p_complex Pre budding complex forming for soluble proteins
   H2O + GTP + YML029W => H+ + phosphate + GDP + YML029W_COP_coated  (endoplasmic reticulum)

11217. YML029W Mature
   YML029W => YML029W_mature  (Golgi)

11218. YML055W ERAD misfold sec Kar2p complex
   4 H2O + 4 ATP + YML055W => 4 H+ + 4 phosphate + 4 ADP + YML055W_misf  (endoplasmic reticulum)

11219. YML055W_ERAD2B
   YML055W_misf => YML055W_misf_G1  (endoplasmic reticulum)

11220. YML055W_ER no real function3
   YML055W_misf_G1 => YML055W_misf_G2  (endoplasmic reticulum)

11221. YML055W_ER no real function4
   YML055W_misf_G2 => YML055W_misf_G3  (endoplasmic reticulum)

11222. YML055W_GPImisfoldII
   YML055W_misf_G3 => YML055W_misf_G4  (endoplasmic reticulum)

11223. YML055W sec Cue1p Ubc6p Ubc7p Hrd1p Hrd3p Der1p complex
   YML055W_misf_G4 => YML055W_misf_G5  (endoplasmic reticulum)

11224. YML055W_ERADM2_sec_Cue1p_Ubc6p_Ubc7p_Doa10p_complex
   YML055W_misf_G4 => YML055W_misf_G5  (endoplasmic reticulum)

11225. YML055W_cycle_accumulation
   YML055W_misf => YML055W_misf2  (endoplasmic reticulum)

11226. YML055W cycle accumulation sec acc kar2p complex
   40 H2O + 40 ATP + YML055W_misf2 => 40 H+ + 40 phosphate + 40 ADP + YML055W_misfolding_acc  (endoplasmic reticulum)

11227. YML055W ERAD sec Dsk2p Rad23p Uba1p complex
   YML055W_misf_G6 => YML055W_misfolding  (cytoplasm)

11228. YML055W_degradation_misfolding_c
   YML055W_misfolding => YML055W_subunit  (cytoplasm)

11229. r_YML055W_subunit_degradation
   204 H2O + 204 ATP + YML055W_subunit => 204 H+ + 204 phosphate + 14 L-glutamate + L-methionine + 9 L-alanine + 5 L-glutamine + 204 ADP + 5 L-aspartate + 8 L-glycine + 6 L-arginine + 8 L-asparagine + 9 L-serine + L-histidine + 5 L-isoleucine + 2 L-proline + 5 L-threonine + 2 L-tryptophan + 12 L-tyrosine + 19 L-leucine + 21 L-lysine + 12 L-phenylalanine + 14 L-valine  (cytoplasm)

11230. YML055W_COPII_TransM_ERGL1B_sec_Sec12p_Sar1p_Sec23p_Sec24p_Bet1p_Bos1p_complex Pre budding complex forming for soluble proteins
   H2O + GTP + YML055W => H+ + phosphate + GDP + YML055W_COP_coated  (endoplasmic reticulum)

11231. YML055W Mature
   YML055W => YML055W_mature  (Golgi)

11232. YML077W ERAD misfold sec Kar2p complex
   4 H2O + 4 ATP + YML077W => 4 H+ + 4 phosphate + 4 ADP + YML077W_misf  (endoplasmic reticulum)

11233. YML077W_ERAD2B
   YML077W_misf => YML077W_misf_G1  (endoplasmic reticulum)

11234. YML077W_ER no real function3
   YML077W_misf_G1 => YML077W_misf_G2  (endoplasmic reticulum)

11235. YML077W_ER no real function4
   YML077W_misf_G2 => YML077W_misf_G3  (endoplasmic reticulum)

11236. YML077W_GPImisfoldII
   YML077W_misf_G3 => YML077W_misf_G4  (endoplasmic reticulum)

11237. YML077W_Survaliancecplx formation of misfoled protein_Yos9p_Hrd3p_Hrd1p_Usa1p_Der1p
   YML077W_misf_G4 => YML077W_misf_G5  (endoplasmic reticulum)

11238. YML077W_cycle_accumulation
   YML077W_misf => YML077W_misf2  (endoplasmic reticulum)

11239. YML077W cycle accumulation sec acc kar2p complex
   40 H2O + 40 ATP + YML077W_misf2 => 40 H+ + 40 phosphate + 40 ADP + YML077W_misfolding_acc  (endoplasmic reticulum)

11240. YML077W ERAD sec Dsk2p Rad23p Uba1p complex
   YML077W_misf_G6 => YML077W_misfolding  (cytoplasm)

11241. YML077W_degradation_misfolding_c
   YML077W_misfolding => YML077W_subunit  (cytoplasm)

11242. r_YML077W_subunit_degradation
   206 H2O + 206 ATP + YML077W_subunit => 206 H+ + 206 phosphate + 7 L-glutamate + 5 L-methionine + 6 L-alanine + 8 L-glutamine + 206 ADP + 6 L-aspartate + 8 L-glycine + 8 L-arginine + 12 L-asparagine + 19 L-serine + 3 L-cysteine + 3 L-histidine + 12 L-isoleucine + 2 L-proline + 9 L-threonine + 3 L-tryptophan + 10 L-tyrosine + 13 L-leucine + 9 L-lysine + 9 L-phenylalanine + 8 L-valine  (cytoplasm)

11243. YML077W_s_COPII_normal_ERGL1A_sec_Sec12p_Sar1p_Sec23p_Sec24p_Erv29p_Bet1p_Bos1p_complex Pre budding complex forming for soluble proteins
   H2O + GTP + YML077W => H+ + phosphate + GDP + YML077W_COP_coated  (endoplasmic reticulum)

11244. YML077W Mature
   YML077W => YML077W_mature  (Golgi)

11245. YML077W mature transportFromGolgiToOthercompartment
   YML077W_mature => YML077W_folding  (Golgi)

11246. YML115C_degradation_misfolding_c
   YML115C_misfolding => YML115C_subunit  (cytoplasm)

11247. r_YML115C_subunit_degradation
   668 H2O + 668 ATP + YML115C_subunit => 668 H+ + 668 phosphate + 36 L-glutamate + 11 L-methionine + 28 L-alanine + 21 L-glutamine + 668 ADP + 41 L-aspartate + 32 L-glycine + 26 L-arginine + 23 L-asparagine + 41 L-serine + 3 L-cysteine + 14 L-histidine + 32 L-isoleucine + 23 L-proline + 22 L-threonine + 7 L-tryptophan + 26 L-tyrosine + 49 L-leucine + 28 L-lysine + 23 L-phenylalanine + 29 L-valine  (cytoplasm)

11248. YML115C M8 GLNG Golgi N linked glycosylation I sec Och1p complex
   2 GDP-alpha-D-mannose + YML115C_M8 => 2 GDP + YML115C_M8_GNG_G1  (Golgi)

11249. YML115C M8 GLNG Golgi N linked glycosylation II sec MPOLI complex
   18 GDP-alpha-D-mannose + YML115C_M8_GNG_G1 => 18 GDP + YML115C_M8_GNG_G2  (Golgi)

11250. YML115C M8 GLNG Golgi N linked glycosylation III sec MPoLII complex
   60 GDP-alpha-D-mannose + YML115C_M8_GNG_G2 => 60 GDP + YML115C_M8_GNG_G3  (Golgi)

11251. YML115C M8 GLNG Golgi N linked glycosylation II sec Mnn1p Mnn2p Mnn5p complex
   2 GDP-alpha-D-mannose + YML115C_M8_GNG_G3 => 2 GDP + YML115C_M8_GNG_G4  (Golgi)

11252. YML115C_M8_GNG_G4 Mature
   YML115C_M8_GNG_G4 => YML115C_M8_GNG_G4_mature  (Golgi)

11253. YMR022W ERAD misfold sec Kar2p complex
   4 H2O + 4 ATP + YMR022W => 4 H+ + 4 phosphate + 4 ADP + YMR022W_misf  (endoplasmic reticulum)

11254. YMR022W_ERAD2B
   YMR022W_misf => YMR022W_misf_G1  (endoplasmic reticulum)

11255. YMR022W_ER no real function3
   YMR022W_misf_G1 => YMR022W_misf_G2  (endoplasmic reticulum)

11256. YMR022W_ER no real function4
   YMR022W_misf_G2 => YMR022W_misf_G3  (endoplasmic reticulum)

11257. YMR022W_GPImisfoldII
   YMR022W_misf_G3 => YMR022W_misf_G4  (endoplasmic reticulum)

11258. YMR022W_Survaliancecplx formation of misfoled protein_Yos9p_Hrd3p_Hrd1p_Usa1p_Der1p
   YMR022W_misf_G4 => YMR022W_misf_G5  (endoplasmic reticulum)

11259. YMR022W_cycle_accumulation
   YMR022W_misf => YMR022W_misf2  (endoplasmic reticulum)

11260. YMR022W cycle accumulation sec acc kar2p complex
   40 H2O + 40 ATP + YMR022W_misf2 => 40 H+ + 40 phosphate + 40 ADP + YMR022W_misfolding_acc  (endoplasmic reticulum)

11261. YMR022W ERAD sec Dsk2p Rad23p Uba1p complex
   YMR022W_misf_G6 => YMR022W_misfolding  (cytoplasm)

11262. YMR022W_degradation_misfolding_c
   YMR022W_misfolding => YMR022W_subunit  (cytoplasm)

11263. r_YMR022W_subunit_degradation
   214 H2O + 214 ATP + YMR022W_subunit => 214 H+ + 214 phosphate + 12 L-glutamate + 5 L-methionine + 7 L-alanine + 6 L-glutamine + 214 ADP + 9 L-aspartate + 8 L-glycine + 5 L-arginine + 9 L-asparagine + 15 L-serine + 3 L-cysteine + 2 L-histidine + 14 L-isoleucine + 18 L-proline + 4 L-threonine + 3 L-tryptophan + 4 L-tyrosine + 18 L-leucine + 11 L-lysine + 6 L-phenylalanine + 7 L-valine  (cytoplasm)

11264. YMR022W_s_COPII_normal_ERGL1A_sec_Sec12p_Sar1p_Sec23p_Sec24p_Erv29p_Bet1p_Bos1p_complex Pre budding complex forming for soluble proteins
   H2O + GTP + YMR022W => H+ + phosphate + GDP + YMR022W_COP_coated  (endoplasmic reticulum)

11265. YMR022W Mature
   YMR022W => YMR022W_mature  (Golgi)

11266. YMR149W ERAD misfold sec Kar2p complex
   7 H2O + 7 ATP + YMR149W => 7 H+ + 7 phosphate + 7 ADP + YMR149W_misf  (endoplasmic reticulum)

11267. YMR149W_ERAD2B
   YMR149W_misf => YMR149W_misf_G1  (endoplasmic reticulum)

11268. YMR149W_ER no real function3
   YMR149W_misf_G1 => YMR149W_misf_G2  (endoplasmic reticulum)

11269. YMR149W_ER no real function4
   YMR149W_misf_G2 => YMR149W_misf_G3  (endoplasmic reticulum)

11270. YMR149W_GPImisfoldII
   YMR149W_misf_G3 => YMR149W_misf_G4  (endoplasmic reticulum)

11271. YMR149W sec Cue1p Ubc6p Ubc7p Hrd1p Hrd3p Der1p complex
   YMR149W_misf_G4 => YMR149W_misf_G5  (endoplasmic reticulum)

11272. YMR149W_ERADM2_sec_Cue1p_Ubc6p_Ubc7p_Doa10p_complex
   YMR149W_misf_G4 => YMR149W_misf_G5  (endoplasmic reticulum)

11273. YMR149W_cycle_accumulation
   YMR149W_misf => YMR149W_misf2  (endoplasmic reticulum)

11274. YMR149W cycle accumulation sec acc kar2p complex
   70 H2O + 70 ATP + YMR149W_misf2 => 70 H+ + 70 phosphate + 70 ADP + YMR149W_misfolding_acc  (endoplasmic reticulum)

11275. YMR149W ERAD sec Dsk2p Rad23p Uba1p complex
   YMR149W_misf_G6 => YMR149W_misfolding  (cytoplasm)

11276. YMR149W_degradation_misfolding_c
   YMR149W_misfolding => YMR149W_subunit  (cytoplasm)

11277. r_YMR149W_subunit_degradation
   347 H2O + 347 ATP + YMR149W_subunit => 347 H+ + 347 phosphate + 16 L-glutamate + 4 L-methionine + 21 L-alanine + 6 L-glutamine + 347 ADP + 10 L-aspartate + 13 L-glycine + 8 L-arginine + 13 L-asparagine + 19 L-serine + L-cysteine + 5 L-histidine + 28 L-isoleucine + 15 L-proline + 19 L-threonine + L-tryptophan + 7 L-tyrosine + 28 L-leucine + 16 L-lysine + 19 L-phenylalanine + 19 L-valine  (cytoplasm)

11278. YMR149W_COPII_TransM_ERGL1B_sec_Sec12p_Sar1p_Sec23p_Sec24p_Bet1p_Bos1p_complex Pre budding complex forming for soluble proteins
   H2O + GTP + YMR149W => H+ + phosphate + GDP + YMR149W_COP_coated  (endoplasmic reticulum)

11279. YMR149W Mature
   YMR149W => YMR149W_mature  (Golgi)

11280. YMR264W ERAD misfold sec Kar2p complex
   5 H2O + 5 ATP + YMR264W => 5 H+ + 5 phosphate + 5 ADP + YMR264W_misf  (endoplasmic reticulum)

11281. YMR264W_ERAD2B
   YMR264W_misf => YMR264W_misf_G1  (endoplasmic reticulum)

11282. YMR264W_ER no real function3
   YMR264W_misf_G1 => YMR264W_misf_G2  (endoplasmic reticulum)

11283. YMR264W_ER no real function4
   YMR264W_misf_G2 => YMR264W_misf_G3  (endoplasmic reticulum)

11284. YMR264W_GPImisfoldII
   YMR264W_misf_G3 => YMR264W_misf_G4  (endoplasmic reticulum)

11285. YMR264W sec Cue1p Ubc6p Ubc7p Hrd1p Hrd3p Der1p complex
   YMR264W_misf_G4 => YMR264W_misf_G5  (endoplasmic reticulum)

11286. YMR264W_ERADM2_sec_Cue1p_Ubc6p_Ubc7p_Doa10p_complex
   YMR264W_misf_G4 => YMR264W_misf_G5  (endoplasmic reticulum)

11287. YMR264W_cycle_accumulation
   YMR264W_misf => YMR264W_misf2  (endoplasmic reticulum)

11288. YMR264W cycle accumulation sec acc kar2p complex
   50 H2O + 50 ATP + YMR264W_misf2 => 50 H+ + 50 phosphate + 50 ADP + YMR264W_misfolding_acc  (endoplasmic reticulum)

11289. YMR264W ERAD sec Dsk2p Rad23p Uba1p complex
   YMR264W_misf_G6 => YMR264W_misfolding  (cytoplasm)

11290. YMR264W_degradation_misfolding_c
   YMR264W_misfolding => YMR264W_subunit  (cytoplasm)

11291. r_YMR264W_subunit_degradation
   236 H2O + 236 ATP + YMR264W_subunit => 236 H+ + 236 phosphate + 14 L-glutamate + 5 L-methionine + 13 L-alanine + 11 L-glutamine + 236 ADP + 10 L-aspartate + 13 L-glycine + 13 L-arginine + 16 L-asparagine + 12 L-serine + L-cysteine + 5 L-histidine + 3 L-isoleucine + 10 L-proline + 10 L-threonine + L-tryptophan + 2 L-tyrosine + 18 L-leucine + 8 L-lysine + 8 L-phenylalanine + 10 L-valine  (cytoplasm)

11292. YMR264W_COPII_TransM_ERGL1B_sec_Sec12p_Sar1p_Sec23p_Sec24p_Bet1p_Bos1p_complex Pre budding complex forming for soluble proteins
   H2O + GTP + YMR264W => H+ + phosphate + GDP + YMR264W_COP_coated  (endoplasmic reticulum)

11293. YMR264W Mature
   YMR264W => YMR264W_mature  (Golgi)

11294. YMR276W folding into n
   YMR276W_peptide => YMR276W_folding  (nucleus)

11295. YMR276W Misfolding
   YMR276W_folding => YMR276W_misfolding  (nucleus)

11296. YMR276W Misfolding
   YMR276W_misfolding => YMR276W_subunit  (nucleus)

11297. Mach_proteasome_complex_formation
   YMR276W_folding [nucleus] + YEL037C_folding [cytoplasm] + YJL001W_folding [cytoplasm] + YOR157C_folding [cytoplasm] + YER094C_folding [cytoplasm] + YER012W_folding [cytoplasm] + YPR103W_folding [cytoplasm] + YBL041W_folding [cytoplasm] + YFR050C_folding [cytoplasm] + YGL011C_folding [cytoplasm] + YML092C_folding [cytoplasm] + YGR135W_folding [cytoplasm] + YOL038W_folding [cytoplasm] + YGR253C_folding [cytoplasm] + YMR314W_folding [cytoplasm] + YOR362C_folding [cytoplasm] + YDL097C_folding [cytoplasm] + YDL147W_folding [cytoplasm] + YDR363W_A_folding [cytoplasm] + YDR427W_folding [cytoplasm] + YER021W_folding [cytoplasm] + YFR004W_folding [cytoplasm] + YFR052W_folding [cytoplasm] + YOR261C_folding [cytoplasm] + YPR108W_folding [cytoplasm] + YKL145W_folding [cytoplasm] + YDL007W_folding [cytoplasm] + YDR394W_folding [cytoplasm] + YOR259C_folding [cytoplasm] + YOR117W_folding [cytoplasm] + YGL048C_folding [cytoplasm] + YHR027C_folding [cytoplasm] + YIL075C_folding [cytoplasm] + YHR200W_folding [cytoplasm] + YLR421C_folding [cytoplasm] + YER143W_folding [cytoplasm] + YFR010W_folding [cytoplasm] + YBR082C_folding [cytoplasm] + YFL007W_folding [cytoplasm] + YGL141W_folding [cytoplasm] + YKL010C_folding [nucleus] + YHL030W_folding [cytoplasm] => Mach_proteasome_complex [cytoplasm]

11298. YNL287W ERAD misfold sec Kar2p complex
   23 H2O + 23 ATP + YNL287W => 23 H+ + 23 phosphate + 23 ADP + YNL287W_misf  (endoplasmic reticulum)

11299. YNL287W_ERAD2B
   YNL287W_misf => YNL287W_misf_G1  (endoplasmic reticulum)

11300. YNL287W_ER no real function3
   YNL287W_misf_G1 => YNL287W_misf_G2  (endoplasmic reticulum)

11301. YNL287W_ER no real function4
   YNL287W_misf_G2 => YNL287W_misf_G3  (endoplasmic reticulum)

11302. YNL287W_GPImisfoldII
   YNL287W_misf_G3 => YNL287W_misf_G4  (endoplasmic reticulum)

11303. YNL287W_Survaliancecplx formation of misfoled protein_Yos9p_Hrd3p_Hrd1p_Usa1p_Der1p
   YNL287W_misf_G4 => YNL287W_misf_G5  (endoplasmic reticulum)

11304. YNL287W_cycle_accumulation
   YNL287W_misf => YNL287W_misf2  (endoplasmic reticulum)

11305. YNL287W cycle accumulation sec acc kar2p complex
   230 H2O + 230 ATP + YNL287W_misf2 => 230 H+ + 230 phosphate + 230 ADP + YNL287W_misfolding_acc  (endoplasmic reticulum)

11306. YNL287W ERAD sec Dsk2p Rad23p Uba1p complex
   YNL287W_misf_G6 => YNL287W_misfolding  (cytoplasm)

11307. YNL287W_degradation_misfolding_c
   YNL287W_misfolding => YNL287W_subunit  (cytoplasm)

11308. r_YNL287W_subunit_degradation
   1215 H2O + 1215 ATP + YNL287W_subunit => 1215 H+ + 1215 phosphate + 69 L-glutamate + 13 L-methionine + 63 L-alanine + 35 L-glutamine + 1215 ADP + 59 L-aspartate + 25 L-glycine + 35 L-arginine + 58 L-asparagine + 97 L-serine + 11 L-cysteine + 14 L-histidine + 68 L-isoleucine + 34 L-proline + 53 L-threonine + 2 L-tryptophan + 23 L-tyrosine + 111 L-leucine + 59 L-lysine + 49 L-phenylalanine + 58 L-valine  (cytoplasm)

11309. YNL287W_s_COPII_normal_ERGL1A_sec_Sec12p_Sar1p_Sec23p_Sec24p_Erv29p_Bet1p_Bos1p_complex Pre budding complex forming for soluble proteins
   H2O + GTP + YNL287W => H+ + phosphate + GDP + YNL287W_COP_coated  (endoplasmic reticulum)

11310. YNL287W Mature
   YNL287W => YNL287W_mature  (Golgi)

11311. YNR006W ERAD misfold sec Kar2p complex
   16 H2O + 16 ATP + YNR006W => 16 H+ + 16 phosphate + 16 ADP + YNR006W_misf  (endoplasmic reticulum)

11312. YNR006W_ERAD2B
   YNR006W_misf => YNR006W_misf_G1  (endoplasmic reticulum)

11313. YNR006W_ER no real function3
   YNR006W_misf_G1 => YNR006W_misf_G2  (endoplasmic reticulum)

11314. YNR006W_ER no real function4
   YNR006W_misf_G2 => YNR006W_misf_G3  (endoplasmic reticulum)

11315. YNR006W_GPImisfoldII
   YNR006W_misf_G3 => YNR006W_misf_G4  (endoplasmic reticulum)

11316. YNR006W_Survaliancecplx formation of misfoled protein_Yos9p_Hrd3p_Hrd1p_Usa1p_Der1p
   YNR006W_misf_G4 => YNR006W_misf_G5  (endoplasmic reticulum)

11317. YNR006W_cycle_accumulation
   YNR006W_misf => YNR006W_misf2  (endoplasmic reticulum)

11318. YNR006W cycle accumulation sec acc kar2p complex
   160 H2O + 160 ATP + YNR006W_misf2 => 160 H+ + 160 phosphate + 160 ADP + YNR006W_misfolding_acc  (endoplasmic reticulum)

11319. YNR006W ERAD sec Dsk2p Rad23p Uba1p complex
   YNR006W_misf_G6 => YNR006W_misfolding  (cytoplasm)

11320. YNR006W_degradation_misfolding_c
   YNR006W_misfolding => YNR006W_subunit  (cytoplasm)

11321. r_YNR006W_subunit_degradation
   808 H2O + 808 ATP + YNR006W_subunit => 808 H+ + 808 phosphate + 64 L-glutamate + 12 L-methionine + 30 L-alanine + 40 L-glutamine + 808 ADP + 39 L-aspartate + 11 L-glycine + 33 L-arginine + 30 L-asparagine + 68 L-serine + 10 L-cysteine + 12 L-histidine + 37 L-isoleucine + 48 L-proline + 27 L-threonine + 2 L-tryptophan + 19 L-tyrosine + 52 L-leucine + 47 L-lysine + 12 L-phenylalanine + 30 L-valine  (cytoplasm)

11322. YNR006W_s_COPII_normal_ERGL1A_sec_Sec12p_Sar1p_Sec23p_Sec24p_Erv29p_Bet1p_Bos1p_complex Pre budding complex forming for soluble proteins
   H2O + GTP + YNR006W => H+ + phosphate + GDP + YNR006W_COP_coated  (endoplasmic reticulum)

11323. YNR006W Mature
   YNR006W => YNR006W_mature  (Golgi)

11324. YNR026C_degradation_misfolding_c
   YNR026C_misfolding => YNR026C_subunit  (cytoplasm)

11325. r_YNR026C_subunit_degradation
   585 H2O + 585 ATP + YNR026C_subunit => 585 H+ + 585 phosphate + 22 L-glutamate + 7 L-methionine + 28 L-alanine + 8 L-glutamine + 585 ADP + 33 L-aspartate + 26 L-glycine + 10 L-arginine + 28 L-asparagine + 45 L-serine + 3 L-cysteine + 11 L-histidine + 39 L-isoleucine + 9 L-proline + 41 L-threonine + L-tryptophan + 11 L-tyrosine + 36 L-leucine + 39 L-lysine + 21 L-phenylalanine + 33 L-valine  (cytoplasm)

11326. YNR026C M8 GLNG Golgi N linked glycosylation I sec Och1p complex
   2 GDP-alpha-D-mannose + YNR026C_M8 => 2 GDP + YNR026C_M8_GNG_G1  (Golgi)

11327. YNR026C M8 GLNG Golgi N linked glycosylation II sec MPOLI complex
   18 GDP-alpha-D-mannose + YNR026C_M8_GNG_G1 => 18 GDP + YNR026C_M8_GNG_G2  (Golgi)

11328. YNR026C M8 GLNG Golgi N linked glycosylation III sec MPoLII complex
   60 GDP-alpha-D-mannose + YNR026C_M8_GNG_G2 => 60 GDP + YNR026C_M8_GNG_G3  (Golgi)

11329. YNR026C M8 GLNG Golgi N linked glycosylation II sec Mnn1p Mnn2p Mnn5p complex
   2 GDP-alpha-D-mannose + YNR026C_M8_GNG_G3 => 2 GDP + YNR026C_M8_GNG_G4  (Golgi)

11330. YNR026C_M8_GNG_G4 Mature
   YNR026C_M8_GNG_G4 => YNR026C_M8_GNG_G4_mature  (Golgi)

11331. YOL013C ERAD misfold sec Kar2p complex
   14 H2O + 14 ATP + YOL013C => 14 H+ + 14 phosphate + 14 ADP + YOL013C_misf  (endoplasmic reticulum)

11332. YOL013C_ERAD2B
   YOL013C_misf => YOL013C_misf_G1  (endoplasmic reticulum)

11333. YOL013C_ER no real function3
   YOL013C_misf_G1 => YOL013C_misf_G2  (endoplasmic reticulum)

11334. YOL013C_ER no real function4
   YOL013C_misf_G2 => YOL013C_misf_G3  (endoplasmic reticulum)

11335. YOL013C_GPImisfoldII
   YOL013C_misf_G3 => YOL013C_misf_G4  (endoplasmic reticulum)

11336. YOL013C sec Cue1p Ubc6p Ubc7p Hrd1p Hrd3p Der1p complex
   YOL013C_misf_G4 => YOL013C_misf_G5  (endoplasmic reticulum)

11337. YOL013C_ERADM2_sec_Cue1p_Ubc6p_Ubc7p_Doa10p_complex
   YOL013C_misf_G4 => YOL013C_misf_G5  (endoplasmic reticulum)

11338. YOL013C_cycle_accumulation
   YOL013C_misf => YOL013C_misf2  (endoplasmic reticulum)

11339. YOL013C cycle accumulation sec acc kar2p complex
   140 H2O + 140 ATP + YOL013C_misf2 => 140 H+ + 140 phosphate + 140 ADP + YOL013C_misfolding_acc  (endoplasmic reticulum)

11340. YOL013C ERAD sec Dsk2p Rad23p Uba1p complex
   YOL013C_misf_G6 => YOL013C_misfolding  (cytoplasm)

11341. YOL013C_degradation_misfolding_c
   YOL013C_misfolding => YOL013C_subunit  (cytoplasm)

11342. r_YOL013C_subunit_degradation
   689 H2O + 689 ATP + YOL013C_subunit => 689 H+ + 689 phosphate + 26 L-glutamate + 14 L-methionine + 13 L-alanine + 26 L-glutamine + 689 ADP + 36 L-aspartate + 17 L-glycine + 19 L-arginine + 32 L-asparagine + 41 L-serine + 9 L-cysteine + 14 L-histidine + 40 L-isoleucine + 18 L-proline + 50 L-threonine + 9 L-tryptophan + 12 L-tyrosine + 68 L-leucine + 26 L-lysine + 32 L-phenylalanine + 29 L-valine  (cytoplasm)

11343. YOL013C_COPII_TransM_ERGL1B_sec_Sec12p_Sar1p_Sec23p_Sec24p_Bet1p_Bos1p_complex Pre budding complex forming for soluble proteins
   H2O + GTP + YOL013C => H+ + phosphate + GDP + YOL013C_COP_coated  (endoplasmic reticulum)

11344. YOL013C Mature
   YOL013C => YOL013C_mature  (Golgi)

11345. YOL031C_degradation_misfolding_c
   YOL031C_misfolding => YOL031C_subunit  (cytoplasm)

11346. r_YOL031C_subunit_degradation
   522 H2O + 522 ATP + YOL031C_subunit => 522 H+ + 522 phosphate + 32 L-glutamate + 9 L-methionine + 15 L-alanine + 14 L-glutamine + 522 ADP + 30 L-aspartate + 14 L-glycine + 19 L-arginine + 37 L-asparagine + 37 L-serine + 4 L-cysteine + 11 L-histidine + 35 L-isoleucine + 15 L-proline + 15 L-threonine + 4 L-tryptophan + 9 L-tyrosine + 45 L-leucine + 27 L-lysine + 18 L-phenylalanine + 13 L-valine  (cytoplasm)

11347. YOL031C M8 GLNG Golgi N linked glycosylation I sec Och1p complex
   6 GDP-alpha-D-mannose + YOL031C_M8 => 6 GDP + YOL031C_M8_GNG_G1  (Golgi)

11348. YOL031C M8 GLNG Golgi N linked glycosylation II sec MPOLI complex
   54 GDP-alpha-D-mannose + YOL031C_M8_GNG_G1 => 54 GDP + YOL031C_M8_GNG_G2  (Golgi)

11349. YOL031C M8 GLNG Golgi N linked glycosylation III sec MPoLII complex
   180 GDP-alpha-D-mannose + YOL031C_M8_GNG_G2 => 180 GDP + YOL031C_M8_GNG_G3  (Golgi)

11350. YOL031C M8 GLNG Golgi N linked glycosylation II sec Mnn1p Mnn2p Mnn5p complex
   6 GDP-alpha-D-mannose + YOL031C_M8_GNG_G3 => 6 GDP + YOL031C_M8_GNG_G4  (Golgi)

11351. YOL031C_M8_GNG_G4 Mature
   YOL031C_M8_GNG_G4 => YOL031C_M8_GNG_G4_mature  (Golgi)

11352. YOL031C_M8_GNG_G4_mature_GLER3_final demand
   YOL031C_mature => YOL031C_folding  (endoplasmic reticulum)

11353. YOR036W ERAD misfold sec Kar2p complex
   7 H2O + 7 ATP + YOR036W => 7 H+ + 7 phosphate + 7 ADP + YOR036W_misf  (endoplasmic reticulum)

11354. YOR036W_ERAD2B
   YOR036W_misf => YOR036W_misf_G1  (endoplasmic reticulum)

11355. YOR036W_ER no real function3
   YOR036W_misf_G1 => YOR036W_misf_G2  (endoplasmic reticulum)

11356. YOR036W_ER no real function4
   YOR036W_misf_G2 => YOR036W_misf_G3  (endoplasmic reticulum)

11357. YOR036W_GPImisfoldII
   YOR036W_misf_G3 => YOR036W_misf_G4  (endoplasmic reticulum)

11358. YOR036W_Survaliancecplx formation of misfoled protein_Yos9p_Hrd3p_Hrd1p_Usa1p_Der1p
   YOR036W_misf_G4 => YOR036W_misf_G5  (endoplasmic reticulum)

11359. YOR036W_cycle_accumulation
   YOR036W_misf => YOR036W_misf2  (endoplasmic reticulum)

11360. YOR036W cycle accumulation sec acc kar2p complex
   70 H2O + 70 ATP + YOR036W_misf2 => 70 H+ + 70 phosphate + 70 ADP + YOR036W_misfolding_acc  (endoplasmic reticulum)

11361. YOR036W ERAD sec Dsk2p Rad23p Uba1p complex
   YOR036W_misf_G6 => YOR036W_misfolding  (cytoplasm)

11362. YOR036W_degradation_misfolding_c
   YOR036W_misfolding => YOR036W_subunit  (cytoplasm)

11363. r_YOR036W_subunit_degradation
   374 H2O + 374 ATP + YOR036W_subunit => 374 H+ + 374 phosphate + 31 L-glutamate + 8 L-methionine + 18 L-alanine + 23 L-glutamine + 374 ADP + 16 L-aspartate + 12 L-glycine + 18 L-arginine + 16 L-asparagine + 23 L-serine + 24 L-isoleucine + 3 L-proline + 13 L-threonine + 2 L-tryptophan + 5 L-tyrosine + 24 L-leucine + 18 L-lysine + 14 L-phenylalanine + 21 L-valine  (cytoplasm)

11364. YOR036W_COPII_TransM_ERGL1B_sec_Sec12p_Sar1p_Sec23p_Sec24p_Bet1p_Bos1p_complex Pre budding complex forming for soluble proteins
   H2O + GTP + YOR036W => H+ + phosphate + GDP + YOR036W_COP_coated  (endoplasmic reticulum)

11365. YOR036W Mature
   YOR036W => YOR036W_mature  (Golgi)

11366. YOR069W ERAD misfold sec Kar2p complex
   17 H2O + 17 ATP + YOR069W => 17 H+ + 17 phosphate + 17 ADP + YOR069W_misf  (endoplasmic reticulum)

11367. YOR069W_ERAD2B
   YOR069W_misf => YOR069W_misf_G1  (endoplasmic reticulum)

11368. YOR069W_ER no real function3
   YOR069W_misf_G1 => YOR069W_misf_G2  (endoplasmic reticulum)

11369. YOR069W_ER no real function4
   YOR069W_misf_G2 => YOR069W_misf_G3  (endoplasmic reticulum)

11370. YOR069W_GPImisfoldII
   YOR069W_misf_G3 => YOR069W_misf_G4  (endoplasmic reticulum)

11371. YOR069W_Survaliancecplx formation of misfoled protein_Yos9p_Hrd3p_Hrd1p_Usa1p_Der1p
   YOR069W_misf_G4 => YOR069W_misf_G5  (endoplasmic reticulum)

11372. YOR069W_cycle_accumulation
   YOR069W_misf => YOR069W_misf2  (endoplasmic reticulum)

11373. YOR069W cycle accumulation sec acc kar2p complex
   170 H2O + 170 ATP + YOR069W_misf2 => 170 H+ + 170 phosphate + 170 ADP + YOR069W_misfolding_acc  (endoplasmic reticulum)

11374. YOR069W ERAD sec Dsk2p Rad23p Uba1p complex
   YOR069W_misf_G6 => YOR069W_misfolding  (cytoplasm)

11375. YOR069W_degradation_misfolding_c
   YOR069W_misfolding => YOR069W_subunit  (cytoplasm)

11376. r_YOR069W_subunit_degradation
   877 H2O + 877 ATP + YOR069W_subunit => 877 H+ + 877 phosphate + 70 L-glutamate + 12 L-methionine + 39 L-alanine + 27 L-glutamine + 877 ADP + 46 L-aspartate + 29 L-glycine + 32 L-arginine + 44 L-asparagine + 70 L-serine + 2 L-cysteine + 9 L-histidine + 36 L-isoleucine + 25 L-proline + 35 L-threonine + 6 L-tryptophan + 12 L-tyrosine + 60 L-leucine + 59 L-lysine + 32 L-phenylalanine + 31 L-valine  (cytoplasm)

11377. YOR069W_s_COPII_normal_ERGL1A_sec_Sec12p_Sar1p_Sec23p_Sec24p_Erv29p_Bet1p_Bos1p_complex Pre budding complex forming for soluble proteins
   H2O + GTP + YOR069W => H+ + phosphate + GDP + YOR069W_COP_coated  (endoplasmic reticulum)

11378. YOR069W Mature
   YOR069W => YOR069W_mature  (Golgi)

11379. YOR085W ERAD misfold sec Kar2p complex
   9 H2O + 9 ATP + YOR085W => 9 H+ + 9 phosphate + 9 ADP + YOR085W_misf  (endoplasmic reticulum)

11380. YOR085W_ERAD2B
   YOR085W_misf => YOR085W_misf_G1  (endoplasmic reticulum)

11381. YOR085W_ER no real function3
   YOR085W_misf_G1 => YOR085W_misf_G2  (endoplasmic reticulum)

11382. YOR085W_ER no real function4
   YOR085W_misf_G2 => YOR085W_misf_G3  (endoplasmic reticulum)

11383. YOR085W_GPImisfoldII
   YOR085W_misf_G3 => YOR085W_misf_G4  (endoplasmic reticulum)

11384. YOR085W sec Cue1p Ubc6p Ubc7p Hrd1p Hrd3p Der1p complex
   YOR085W_misf_G4 => YOR085W_misf_G5  (endoplasmic reticulum)

11385. YOR085W_ERADM2_sec_Cue1p_Ubc6p_Ubc7p_Doa10p_complex
   YOR085W_misf_G4 => YOR085W_misf_G5  (endoplasmic reticulum)

11386. YOR085W_cycle_accumulation
   YOR085W_misf => YOR085W_misf2  (endoplasmic reticulum)

11387. YOR085W cycle accumulation sec acc kar2p complex
   90 H2O + 90 ATP + YOR085W_misf2 => 90 H+ + 90 phosphate + 90 ADP + YOR085W_misfolding_acc  (endoplasmic reticulum)

11388. YOR085W ERAD sec Dsk2p Rad23p Uba1p complex
   YOR085W_misf_G6 => YOR085W_misfolding  (cytoplasm)

11389. YOR085W_degradation_misfolding_c
   YOR085W_misfolding => YOR085W_subunit  (cytoplasm)

11390. r_YOR085W_subunit_degradation
   426 H2O + 426 ATP + YOR085W_subunit => 426 H+ + 426 phosphate + 12 L-glutamate + 9 L-methionine + 24 L-alanine + 13 L-glutamine + 426 ADP + 12 L-aspartate + 7 L-glycine + 7 L-arginine + 13 L-asparagine + 32 L-serine + 4 L-cysteine + 6 L-histidine + 35 L-isoleucine + 20 L-proline + 22 L-threonine + 3 L-tryptophan + 9 L-tyrosine + 33 L-leucine + 21 L-lysine + 30 L-phenylalanine + 17 L-valine  (cytoplasm)

11391. YOR085W_COPII_TransM_ERGL1B_sec_Sec12p_Sar1p_Sec23p_Sec24p_Bet1p_Bos1p_complex Pre budding complex forming for soluble proteins
   H2O + GTP + YOR085W => H+ + phosphate + GDP + YOR085W_COP_coated  (endoplasmic reticulum)

11392. YOR085W Mature
   YOR085W => YOR085W_mature  (Golgi)

11393. YOR103C ERAD misfold sec Kar2p complex
   3 H2O + 3 ATP + YOR103C => 3 H+ + 3 phosphate + 3 ADP + YOR103C_misf  (endoplasmic reticulum)

11394. YOR103C_ERAD2B
   YOR103C_misf => YOR103C_misf_G1  (endoplasmic reticulum)